Glycerophospholipid metabolism in Bacillus megaterium WSH-002
Subsystem of Path2Models BMID000000142083, a genome-scale metabolic model of Bacillus megaterium WSH-002. It holds 22 reactions and 25 genes.
The model assigns no subsystems; reactions are grouped by the KEGG pathway of their KEGG reaction, so a group may be only a fragment of its pathway. Arrows are two-way because the pipeline did not curate directions.

- H(+) + CMP + 3-sn-phosphatidyl-L-serine <=> a CDP-diacylglycerol + L-serine in the intracellular. CDP-diacylglycerol:L-serine 3-phosphatidyltransferase (EC 2.7.8.8), encoded by BMWSH_0654 or BMWSH_2627. KEGG R01800.
- H(+) + diphosphate(3-) + a CDP-diacylglycerol <=> H(+) + a 1,2-diacylglycerol-3-phosphate + CTP(3-) in the intracellular. CTP:phosphatidate cytidyltransferase (EC 2.7.7.41), encoded by BMWSH_1067. KEGG R01799.
- a 1,2-diacylglycerol-3-phosphate + CoA <=> 1-acyl-sn-glycerol 3-phosphate + acyl-CoA in the intracellular. acyl-CoA:1-acyl-sn-glycerol-3-phosphate 2-O-acyltransferase (EC 2.3.1.51), encoded by BMWSH_0887 or BMWSH_2690. KEGG R02241.
- CoA + 1-acyl-sn-glycerol 3-phosphate <=> acyl-CoA + sn-glycerol 3-phosphate(2-) in the intracellular. acyl-CoA:sn-glycerol-3-phosphate 1-O-acyltransferase (EC 2.3.1.15), encoded by BMWSH_2406 or BMWSH_2658. KEGG R00851.
- H2O + sn-glycero-3-phosphoethanolamine zwitterion <=> H(+) + ethanolamine + sn-glycerol 3-phosphate(2-) in the intracellular. sn-Glycero-3-phosphoethanolamine glycerophosphohydrolase (EC 3.1.4.2, 3.1.4.46), encoded by BMWSH_0789 or BMWSH_1216 or BMWSH_2549 or BMWSH_4779. KEGG R01470.
- NH4(+) + acetaldehyde <=> ethanolamine in the intracellular. ethanolamine ammonia-lyase (acetaldehyde-forming) (EC 4.3.1.7), encoded by BMWSH_2670 or BMWSH_2671 or BMWSH_2672. KEGG R00749.
- ethanolamine + 3-sn-phosphatidyl-L-serine <=> sn-glycero-3-phosphoethanolamine zwitterion + L-serine in the intracellular. L-1-phosphatidylethanolamine:L-serine phosphatidyltransferase (EC 2.7.8.29), encoded by BMWSH_0655. KEGG R07376.
- H2O + 1-acyl-sn-glycero-3-phosphoethanolamine <=> H(+) + sn-glycero-3-phosphoethanolamine zwitterion + fatty acid anion in the intracellular. 1-Acyl-sn-glycero-3-phosphoethanolamine aldehydohydrolase (EC 3.1.1.5), encoded by BMWSH_0390. KEGG R03416.
- H2O + 2-acyl-sn-glycero-3-phosphoethanolamine <=> sn-glycero-3-phosphoethanolamine zwitterion + fatty acid anion in the intracellular. L-2-Lysophosphatidylethanolamine aldehydohydrolase (EC 3.1.1.5), encoded by BMWSH_0390. KEGG R03417.
- H2O + 2-acylglycerophosphocholine <=> H(+) + L-alpha-glycerophosphocholine + fatty acid anion in the intracellular. R02744 (EC 3.1.1.5), encoded by BMWSH_0390. KEGG R02744, R02747.
- H2O + 1-acylglycerophosphocholine <=> L-alpha-glycerophosphocholine + fatty acid anion in the intracellular. 1-Acyl-sn-glycero-3-phosphocholine acylhydrolase (EC 3.1.1.4, 3.1.1.5), encoded by BMWSH_0390. KEGG R02746, R07291.
- H2O + L-alpha-glycerophosphocholine <=> H(+) + sn-glycerol 3-phosphate(2-) + choline in the intracellular. sn-Glycero-3-phosphocholine glycerophosphohydrolase (EC 3.1.4.2, 3.1.4.46), encoded by BMWSH_0789 or BMWSH_1216 or BMWSH_2549 or BMWSH_4779. KEGG R01030.
- H(+) + NADH(2-) + glycerone phosphate <=> sn-glycerol 3-phosphate(2-) + NAD(+) in the intracellular. sn-Glycerol-3-phosphate:NAD+ 2-oxidoreductase (EC 1.1.1.261, 1.1.1.8, 1.1.1.94), encoded by BMWSH_0894. KEGG R00842.
- H(+) + NADPH + glycerone phosphate <=> NADP(+) + sn-glycerol 3-phosphate(2-) in the intracellular. sn-Glycerol-3-phosphate:NADP+ 2-oxidoreductase (EC 1.1.1.261, 1.1.1.94), encoded by BMWSH_0894. KEGG R00844.
- H(+) + sn-glycerol 3-phosphate(2-) + FAD <=> H(+) + FADH2 + glycerone phosphate in the intracellular. sn-Glycerol-3-phosphate:(acceptor) 2-oxidoreductase (EC 1.1.5.3, 1.1.99.5), encoded by BMWSH_4699. KEGG R00848.
- H(+) + CMP + 3-(3-sn-phosphatidyl)-sn-glycerol 1-phosphate <=> a CDP-diacylglycerol + sn-glycerol 3-phosphate(2-) in the intracellular. CDP-diacylglycerol:sn-glycerol-3-phosphate 3-phosphatidyltransferase (EC 2.7.8.5), encoded by BMWSH_1105. KEGG R01801.
- H(+) + CMP + a cardiolipin <=> a CDP-diacylglycerol + sn-glycerol 3-phosphate(2-) in the intracellular. CDP-diacylglycerol:phosphatidylglycerol 3-phosphatidyltransferase (EC 2.7.8.-, 2.7.8.5), encoded by BMWSH_0094 or BMWSH_2785 or BMWSH_3724 or BMWSH_4535 or BMWSH_4761. KEGG R02030.
- alditol + a cardiolipin <=> 2 sn-glycerol 3-phosphate(2-) in the intracellular. R07390 (EC 2.7.8.-), encoded by BMWSH_0094 or BMWSH_2785 or BMWSH_3724 or BMWSH_4535 or BMWSH_4761. KEGG R07390.
- H(+) + 3-sn-phosphatidyl-L-serine <=> CO(2) + sn-glycero-3-phosphoethanolamine zwitterion in the intracellular. Phsophatidyl-L-serine carboxy-lyase (EC 4.1.1.65), encoded by BMWSH_0655. KEGG R02055.
- H(+) + a 1,2-diacylglycerol-3-phosphate + ADP <=> ATP + 1,2-diacyl-sn-glycerol in the intracellular. ATP:1,2-diacylglycerol 3-phosphotransferase (EC 2.7.1.107), encoded by BMWSH_0690. KEGG R02240.
- 1,2-diacyl-sn-glycerol + phosphate <=> a 1,2-diacylglycerol-3-phosphate + H2O in the intracellular. 1,2-diacyl-sn-glycerol 3-phosphate phosphohydrolase (EC 3.1.3.4, 3.1.3.81), encoded by BMWSH_0690. KEGG R02239.
- H(+) + a 1,2-diacylglycerol-3-phosphate + CDP <=> 1,2-diacyl-sn-glycerol + CTP(3-) in the intracellular. CTP:1,2-diacyl-sn-glycerol 3-phosphotransferase (EC 2.7.1.174), encoded by BMWSH_0690. KEGG R09944.